lgmodiMM904_NADcorrected_1127_MTHFDi (tlawrence3/Tasmanian-Devil): Cysteine Metabolism
Organism: Saccharomyces cerevisiae S288C
6 reactions and 9 genes.
The model file names no subsystems; reactions are grouped by the subsystem or pathway that their identifiers have in BiGG, VMH, KEGG or MetaCyc, so a group may be only a fragment of its pathway.

1. Cysteine synthase, EC 2.5.1.47, 2.5.1.65
   O Acetyl L serine + Hydrogen_sulfide -> Acetate + L_Cysteine + H  (cytosol)
   Genes: MCY1

2. Sulfate adenylyltransferase  ADP, EC 2.7.7.5
   ADP + H + Sulfate <-> Adenosine 5 phosphosulfate + Phosphate  (cytosol)
   Genes: APA1

3. Adenylyl-sulfate kinase, EC 2.7.1.25
   Adenosine 5 phosphosulfate + ATP -> ADP + H + 3 Phosphoadenylyl sulfate  (cytosol)
   Genes: MET14

4. Phosphoadenylyl-sulfate reductase (thioredoxin), EC 1.8.4.8
   3 Phosphoadenylyl sulfate + Reduced_thioredoxin -> 2 H + Adenosine 3 5 bisphosphate + Sulfite + Oxidized_thioredoxin  (cytosol)
   Genes: (MET16 and TRX1) or (MET16 and TRX2)

5. 3',5'-bisphosphate nucleotidase, EC 3.1.3.7, 3.1.3.97
   H2O + Adenosine 3 5 bisphosphate -> AMP + Phosphate  (cytosol)
   Genes: MET22

6. Sulfite reductase (NADPH2), EC 1.8.1.2
   3 H2O + Hydrogen_sulfide + 3 NADP+ <-> 5 H + 3 Nicotinamide adenine dinucleotide phosphate reduced + Sulfite  (cytosol)
   Genes: MET10 or MET5

Genes: MET14, MET22, MCY1, MET16, TRX1, TRX2, APA1, MET10, MET5